Histidine Biosynthesis (SMP0394869)

Organism: Enterobacter hormaechei YT2
Category: Metabolite Pathway / Metabolic
Propagated by homology from SMP0000830

Description:
Histidine biosynthesis starts with a product of PRPP biosynthesis pathway, phosphoribosyl pyrophosphate which interacts with a hydrogen ion through an ATP phosphoribosyltransferase resulting in an pyrophosphate and a phosphoribosyl-ATP. The phosphoribosyl-ATP interacts with water through a phosphoribosyl-AMP cyclohydrolase / phosphoribosyl-ATP pyrophosphatase resulting in the release of pyrophosphate, hydrogen ion and a phosphoribosyl-AMP. The same enzyme proceeds to interact with phosphoribosyl-AMP and water resulting in a 1-(5'-Phosphoribosyl)-5-amino-4-imidazolecarboxamide. The product is then isomerized by a N-(5'-phospho-L-ribosyl-formimino)-5-amino-1-(5'-phosphoribosyl)-4-imidazolecarboxamide isomerase resulting in a PhosphoribosylformiminoAICAR-phosphate, which reacts with L-glutamine through an imidazole glycerol phosphate synthase resulting in a L-glutamic acid, hydrogen ion, 5-aminoimidazole-4-carboxamide and a D-erythro-imidazole-glycerol-phosphate. D-erythro-imidazole-glycerol-phosphate reacts with a imidazoleglycerol-phosphate dehydratase / histidinol-phosphatase, dehydrating the compound and resulting in a imidazole acetol-phosphate. Next, imidazole acetol-phosphate reacts with L-glutamic acid through a histidinol-phosphate aminotransferase, releasing oxoglutaric acid and L-histidinol-phosphate. The latter compound interacts with water and a imidazoleglycerol-phosphate dehydratase / histidinol-phosphatase resulting in L-histidinol and phosphate. L-histidinol interacts with a NAD-driven histidinol dehydrogenase resulting in a Histidinal. Histidinal in turn reacts with water in a NAD driven histidinal dehydrogenase resulting in L-Histidine. L-Histidine then represses ATP phosphoribosyltransferase, regulation its own biosynthesis.